Valine, leucine and isoleucine degradation - Clostridium sp. OS1-26
KEGG pathway cloo00280
Organism: Clostridium sp. OS1-26 (Prokaryotes > Bacteria > Clostridia > Clostridium)
Derived from the reference map by orthology, which does not show that the pathway is active here.
Only part of this genome's gene assignments is listed here.
Class: Metabolism > Amino acid metabolism

Reactions
  Enzyme N6-(dihydrolipoyl)lysine => Enzyme N6-(lipoyl)lysine. Enzyme N6-(dihydrolipoyl)lysine + NAD+ <=> Enzyme N6-(lipoyl)lysine + NADH + H+ (R07618, EC 1.8.1.4). Catalysed by dihydrolipoyl dehydrogenase: lpdA (RCG18_05055), lpdA (RCG18_08840).
  (S)-2-Methylbutanoyl-CoA => 2-Methylbut-2-enoyl-CoA. (S)-2-Methylbutanoyl-CoA + Acceptor <=> 2-Methylbut-2-enoyl-CoA + Reduced acceptor (R03172, EC 1.3.8.1). Catalysed by butyryl-CoA dehydrogenase: RCG18_11305.
  Acetyl-CoA <=> Acetoacetyl-CoA. 2 Acetyl-CoA <=> CoA + Acetoacetyl-CoA (R00238, EC 2.3.1.9). Catalysed by acetyl-CoA C-acetyltransferase: RCG18_11265, RCG18_12615.
  2-Methylpropanoyl-CoA => 2-Methylprop-2-enoyl-CoA. 2-Methylpropanoyl-CoA + Acceptor <=> 2-Methylprop-2-enoyl-CoA + Reduced acceptor (R02661, EC 1.3.8.1). Catalysed by butyryl-CoA dehydrogenase: RCG18_11305.
